Pyruvate metabolism in Candidatus Burkholderia crenata
Subsystem of 1074049.0 (lanl/friendlyNets), a genome-scale metabolic model of Candidatus Burkholderia crenata. It holds 4 reactions and 4 genes.
The model file names no subsystems; reactions are grouped by the subsystem or pathway that their identifiers have in BiGG, VMH, KEGG or MetaCyc, so a group may be only a fragment of its pathway.

reaction | equation | compartment | EC | gene rule | PMID
rxn00227_c0: Acetyl phosphate phosphohydrolase | Acetylphosphate + H2O => Phosphate + Acetate + H+ | cytosol | 3.6.1.7 | WP_050381643.1 | -
rxn00161_c0: (S)-Malate:NADP+ oxidoreductase(oxaloacetate-decarboxylating) | NADP + L-Malate => NADPH + CO2 + Pyruvate | cytosol | 1.1.1.40 | WP_050382220.1 | -
rxn00147_c0: ATP:pyruvate,water phosphotransferase | H2O + ATP + Pyruvate => Phosphate + AMP + Phosphoenolpyruvate + 3 H+ | cytosol | 2.7.9.2 | WP_050380212.1 | -
rxn01274_c0: (R)-S-Lactoylglutathione hydrolase | (R)-S-Lactoylglutathione + H2O => D-Lactate + GSH + H+ | cytosol | 3.1.2.6 | WP_050380618.1 | -

Genes: WP_050380212.1, WP_050381643.1, WP_050382220.1, WP_050380618.1